Cardiolipin Biosynthesis CL(16:0/18:1(9Z)/16:1(9Z)/18:4(6Z,9Z,12Z,15Z)) (SMP0206196)

Organism: Homo sapiens
Category: Metabolite Pathway / Metabolic

Description
Cardiolipin (CL) is an important component of the inner mitochondrial membrane where it constitutes about 20% of the total lipid composition. It is essential for the optimal function of numerous enzymes that are involved in mitochondrial energy metabolism (Wikipedia). Cardiolipin biosynthesis occurs mainly in the mitochondria, but there also exists an alternative synthesis route for CDP-diacylglycerol that takes place in the endoplasmic reticulum. This second route may supplement this pathway. All membrane-localized enzymes are coloured dark green in the image. First, dihydroxyacetone phosphate (or glycerone phosphate) from glycolysis is used by the cytosolic enzyme glycerol-3-phosphate dehydrogenase [NAD(+)] to synthesize sn-glycerol 3-phosphate. Second, the mitochondrial outer membrane enzyme glycerol-3-phosphate acyltransferase esterifies an acyl-group to the sn-1 position of sn-glycerol 3-phosphate to form 1-acyl-sn-glycerol 3-phosphate (lysophosphatidic acid or LPA). Third, the enzyme 1-acyl-sn-glycerol-3-phosphate acyltransferase converts LPA into phosphatidic acid (PA or 1,2-diacyl-sn-glycerol 3-phosphate) by esterifying an acyl-group to the sn-2 position of the glycerol backbone. PA is then transferred to the inner mitochondrial membrane to continue cardiolipin synthesis. Fourth, magnesium-dependent phosphatidate cytidylyltransferase catalyzes the conversion of PA into CDP-diacylglycerol. Fifth, CDP-diacylglycerol--glycerol-3-phosphate 3-phosphatidyltransferase synthesizes phosphatidylglycerophosphate (PGP). Sixth, phosphatidylglycerophosphatase and protein-tyrosine phosphatase dephosphorylates PGP to form phosphatidylglycerol (PG). Last, cardiolipin synthase catalyzes the synthesis of cardiolipin by transferring a phosphatidyl group from a second CDP-diacylglycerol to PG. It requires a divalent metal cation cofactor.

Reactions among these elements
1. Dihydroxyacetone phosphate + NADH => Glycerol 3-phosphate + NAD; catalyst: Glycerol-3-phosphate dehydrogenase [NAD(+)], cytoplasmic (GPD1)
2. LysoPA(16:0/0:0) + Oleoyl-CoA => PA(16:0/18:1(9Z)) + Coenzyme A; catalyst: 1-Acyl-sn-glycerol-3-phosphate acyltransferase epsilon (AGPAT5)
3. Cytidine triphosphate + PA(16:0/18:1(9Z)) => Pyrophosphate + CDP-DG(16:0/18:1(9Z)); catalyst: Phosphatidate cytidylyltransferase 2 (CDS2)
4. CDP-DG(16:0/18:1(9Z)) + Glycerol 3-phosphate => PGP(16:0/18:1(9Z)) + Cytidine monophosphate; catalyst: CDP-diacylglycerol--glycerol-3-phosphate 3-phosphatidyltransferase, mitochondrial (PGS1)

Proteins
Glycerol-3-phosphate dehydrogenase [NAD(+)], cytoplasmic (GPD1, P21695); 1-Acyl-sn-glycerol-3-phosphate acyltransferase epsilon (AGPAT5, Q9NUQ2); Phosphatidate cytidylyltransferase 2 (CDS2, O95674); CDP-diacylglycerol--glycerol-3-phosphate 3-phosphatidyltransferase, mitochondrial (PGS1, Q32NB8); Phosphatidylglycerophosphatase and protein-tyrosine phosphatase 1 (PTPMT1, Q8WUK0); Cardiolipin synthase (CRLS1, Q9UJA2); Glycerol-3-phosphate acyltransferase

Genes in the diagram
GPAM

Metabolites
CDP-DG(16:0/18:1(9Z)); Coenzyme A; Cytidine monophosphate; Cytidine triphosphate; Dihydroxyacetone phosphate; Glycerol 3-phosphate; Hydrogen Ion; LysoPA(16:0/0:0); NAD; NADH; Oleoyl-CoA; PA(16:0/18:1(9Z)); PG(16:0/16:0); PGP(16:0/18:1(9Z)); Phosphate; Pyrophosphate; Water

References
PMID 16678169, PMID 21173190, PMID 22409430, PMID 16460752, PMID 24549054, PMID 7772607, PMID 14702039, PMID 17974005